Cardiolipin Biosynthesis CL(a-13:0/i-13:0/i-21:0/i-20:0)[rac] (PW588582)

Organism: Bos taurus
Category: Metabolic
Propagated by homology from PW387547

Summary:
Cardiolipin (CL) is an important component of the inner mitochondrial membrane where it constitutes about 20% of the total lipid composition. It is essential for the optimal function of numerous enzymes that are involved in mitochondrial energy metabolism (Wikipedia). Cardiolipin biosynthesis occurs mainly in the mitochondria, but there also exists an alternative synthesis route for CDP-diacylglycerol that takes place in the endoplasmic reticulum. This second route may supplement this pathway. All membrane-localized enzymes are coloured dark green in the image. First, dihydroxyacetone phosphate (or glycerone phosphate) from glycolysis is used by the cytosolic enzyme glycerol-3-phosphate dehydrogenase [NAD(+)] to synthesize sn-glycerol 3-phosphate. Second, the mitochondrial outer membrane enzyme glycerol-3-phosphate acyltransferase esterifies an acyl-group to the sn-1 position of sn-glycerol 3-phosphate to form 1-acyl-sn-glycerol 3-phosphate (lysophosphatidic acid or LPA). Third, the enzyme 1-acyl-sn-glycerol-3-phosphate acyltransferase converts LPA into phosphatidic acid (PA or 1,2-diacyl-sn-glycerol 3-phosphate) by esterifying an acyl-group to the sn-2 position of the glycerol backbone. PA is then transferred to the inner mitochondrial membrane to continue cardiolipin synthesis. Fourth, magnesium-dependent phosphatidate cytidylyltransferase catalyzes the conversion of PA into CDP-diacylglycerol. Fifth, CDP-diacylglycerol--glycerol-3-phosphate 3-phosphatidyltransferase synthesizes phosphatidylglycerophosphate (PGP). Sixth, phosphatidylglycerophosphatase and protein-tyrosine phosphatase dephosphorylates PGP to form phosphatidylglycerol (PG). Last, cardiolipin synthase catalyzes the synthesis of cardiolipin by transferring a phosphatidyl group from a second CDP-diacylglycerol to PG. It requires a divalent metal cation cofactor.

Reactions among these elements:
1. Dihydroxyacetone phosphate + NADH => Glycerol 3-phosphate + NAD; enzyme: Glycerol-3-phosphate dehydrogenase [NAD(+)], cytoplasmic (GPD1)
2. Anteisotridecanoyl-CoA + Glycerol 3-phosphate => Coenzyme A + LysoPA(a-13:0/0:0); enzyme: Glycerol-3-phosphate acyltransferase
3. LysoPA(a-13:0/0:0) + Isotridecanoyl-CoA => PA(a-13:0/i-13:0) + Coenzyme A; enzyme: 1-Acyl-sn-glycerol-3-phosphate acyltransferase epsilon
4. Cytidine triphosphate + PA(a-13:0/i-13:0) => Pyrophosphate + CDP-DG(a-13:0/i-13:0); enzyme: Phosphatidate cytidylyltransferase 2
5. CDP-DG(a-13:0/i-13:0) + Glycerol 3-phosphate => PGP(a-13:0/i-13:0) + Cytidine monophosphate; enzyme: CDP-diacylglycerol--glycerol-3-phosphate 3-phosphatidyltransferase, mitochondrial

Proteins:
Glycerol-3-phosphate dehydrogenase [NAD(+)], cytoplasmic (GPD1, Q5EA88); Glycerol-3-phosphate dehydrogenase [NAD(+)], cytoplasmic (GPD1, Q2HJE6); Phosphatidate cytidylyltransferase 2 (CDS2, A0JNC1); CDP-diacylglycerol--glycerol-3-phosphate 3-phosphatidyltransferase, mitochondrial (PGS1, Q2KJ28); Glycerol-3-phosphate acyltransferase; 1-Acyl-sn-glycerol-3-phosphate acyltransferase epsilon; Phosphatidylglycerophosphatase and protein-tyrosine phosphatase 1; Cardiolipin synthase

Genes in the diagram:
GPAM, AGPAT4, PTPMT1, CRLS1

Metabolites:
Anteisotridecanoyl-CoA; CDP-DG(a-13:0/i-13:0); CDP-DG(i-21:0/i-20:0); Coenzyme A; Cytidine monophosphate; Cytidine triphosphate; Dihydroxyacetone phosphate; Glycerol 3-phosphate; Hydrogen Ion; Isotridecanoyl-CoA; LysoPA(a-13:0/0:0); NAD; NADH; PA(a-13:0/i-13:0); PG(16:0/16:0); PGP(a-13:0/i-13:0); Phosphate; Pyrophosphate; Water